filtered-Reactions.tbl (DriesClose/Validation-PaRMMoSaHN): ubiquinol-6 biosynthesis from 4-hydroxybenzoate (eukaryotic)
Organism: an organism or community that the file does not name
4 reactions and 1 gene.

1. rxn03391, EC 2.1.1.201
   S-Adenosyl-L-methionine + 2-Hexaprenyl-6-methoxy-1,4-benzoquinone -> H+ + S-Adenosyl-homocysteine + 2-Hexaprenyl-3-methyl-6-methoxy-1,4-benzoquinone  (cytosol)
   Genes: MAHDIM_09405

2. rxn03397_c0, EC 2.1.1.201
   S-Adenosyl-L-methionine + 2-Octaprenyl-6-methoxy-1,4-benzoquinone -> H+ + S-Adenosyl-homocysteine + 2-Octaprenyl-3-methyl-6-methoxy-1,4-benzoquinone  (cytosol)
   Genes: MAHDIM_09405

3. 2-Octaprenyl-6-methoxy-benzoquinol methylase, EC 2.1.1.201
   S-Adenosyl-L-methionine + 2-Octaprenyl-6-methoxy-1,4-benzoquinol -> H+ + S-Adenosyl-homocysteine + 2-Octaprenyl3-methyl-6-methoxy- 1,4-benzoquinol  (cytosol)
   Genes: MAHDIM_09405

4. R08774, EC 2.1.1.201
   S-Adenosyl-L-methionine + 2-Polyprenyl-6-methoxy-1,4-benzoquinone -> H+ + S-Adenosyl-homocysteine + 2-Polyprenyl-3-methyl-6-methoxy-1,4-benzoquinone  (cytosol)
   Genes: MAHDIM_09405